One subsystem of KBase model GCF_001013905.1, a genome-scale metabolic model of Streptomyces leeuwenhoekii: 8 reactions and 5 genes.
The model file names no subsystems; reactions are grouped by the subsystem or pathway that their identifiers have in BiGG, VMH, KEGG or MetaCyc, so a group may be only a fragment of its pathway.

1. rxn03012, EC 3.5.99.-
   L-2-Amino-6-oxopimelate -> H2O + H+ + tetrahydrodipicolinate  (cytosol)

2. Succinyl-CoA:2,3,4,5-tetrahydropyridine-2,6-dicarboxylate N-succinyltransferase, EC 2.3.1.117
   CoA + N-Succinyl-L-2-amino-6-oxopimelate -> H2O + Succinyl-CoA + tetrahydrodipicolinate  (cytosol)
   Genes: ABM27_RS27310

3. N-Succinyl-LL-2,6-diaminoheptanedioate amidohydrolase, EC 3.5.1.18
   H2O + N-Succinyl-L-2,6-diaminopimelate <-> Succinate + LL-2,6-Diaminopimelate  (cytosol)
   Genes: ABM27_RS14205

4. LL-2,6-Diaminoheptanedioate 2-epimerase, EC 5.1.1.7
   LL-2,6-Diaminopimelate <-> meso-2,6-Diaminopimelate  (cytosol)
   Genes: ABM27_RS10520

5. meso-2,6-diaminoheptanedioate carboxy-lyase (L-lysine-forming), EC 4.1.1.20
   H+ + meso-2,6-Diaminopimelate -> CO2 + L-Lysine  (cytosol)
   Genes: ABM27_RS12700 and ABM27_RS32985

6. UDP-N-acetylmuramoyl-L-alanyl-D-glutamate:(L)-meso-2,6-diaminoheptanedioate gamma-ligase (ADP-forming), EC 6.3.2.13
   ATP + meso-2,6-Diaminopimelate + UDP-N-acetylmuramoyl-L-alanyl-D-glutamate -> ADP + Phosphate + H+ + UDP-N-acetylmuramoyl-L-alanyl-D-gamma-glutamyl-meso-2-6-diaminopimelate  (cytosol)

7. UDP-N-acetylmuramoyl-L-alanyl-D-glutamyl-meso-2,6-diaminoheptanedioate:D-alanyl-D-alanine ligase(ADP-forming), EC 6.3.2.10, 6.3.2.15
   ATP + Ala-Ala + UDP-N-acetylmuramoyl-L-alanyl-D-gamma-glutamyl-meso-2-6-diaminopimelate -> ADP + Phosphate + H+ + UDP-N-acetylmuramoyl-L-alanyl-D-glutamyl-6-carboxy-L-lysyl-D-alanyl- D-alanine  (cytosol)

8. 2,3,4,5-Tetrahydrodipicolinate:NADP+ oxidoreductase, EC 1.3.1.26
   NADPH + H+ + Dihydrodipicolinate -> NADP + tetrahydrodipicolinate  (cytosol)

Subsystem: Lysine biosynthesis